Reactions with no subsystem in Erysipelothrix rhusiopathiae SY1027 (part 8 of 14)
Subsystem of communityA_1313290_3_modelXA_1165092_3_model (LuisSoares/MMinte), a genome-scale metabolic model of Erysipelothrix rhusiopathiae SY1027. It holds 1916 reactions and 1406 genes.

1044. 2 dehydropantoate formaldehyde lyase 3 methyl 2 oxobutanoate forming (modelB_rxn00905_c0)
   2 Dehydropantoate ⇌ Formaldehyde + 3 Methyl 2 oxobutanoate  (cytosol_0)
   Genes: fig|1165092.3.peg.1154

1045. D Xylulose 5 phosphate formaldehyde glycolaldehydetransferase (modelB_rxn01048_c0)
   Formaldehyde + D Xylulose5 phosphate ⇌ Glyceraldehyde3 phosphate + Glycerone  (cytosol_0)
   Genes: RefSeq_._1165092_._3_._ALYD01000027_._CDS_._31971_._33863_._fwd

1046. 1S 2R 1 C indol 3 ylglycerol 3 phosphate D glyceraldehyde 3 phosphate lyase (modelB_rxn01682_c0)
   Indoleglycerol phosphate ⇌ Glyceraldehyde3 phosphate + indol  (cytosol_0)
   Genes: (fig|1165092.3.peg.687) and (fig|1165092.3.peg.688)

1047. ATP D glyceraldehyde 3 phosphotransferase (modelB_rxn00780_c0)
   ATP + D Glyceraldehyde ⇌ ADP + H + Glyceraldehyde3 phosphate  (cytosol_0)
   Genes: RefSeq.1165092.3.ALYD01000012.CDS.3601.4743.rev or (fig|1165092.3.peg.1350)

1048. D glyceraldehyde 3 phosphate NAD oxidoreductase phosphorylating (modelB_rxn00781_c0)
   NAD + Phosphate + Glyceraldehyde3 phosphate ⇌ NADH + H + 1 3 Bisphospho D glycerate  (cytosol_0)
   Genes: (fig|1165092.3.peg.1430) or (fig|1165092.3.peg.2784)

1049. ATP 3 phospho D glycerate 1 phosphotransferase (modelB_rxn01100_c0)
   ATP + 3 Phosphoglycerate ⇌ ADP + 1 3 Bisphospho D glycerate  (cytosol_0)
   Genes: fig|1165092.3.peg.2783

1050. 3 phospho D glyceroyl phosphate alpha D glucose 1 phosphate 6 phosphotransferase (modelB_rxn01215_c0)
   H + Glucose 1 phosphate + 1 3 Bisphospho D glycerate ⇌ 3 Phosphoglycerate + alpha D glucose 1 6 biphosphate  (cytosol_0)
   Genes: (fig|1165092.3.peg.2750) or (fig|1165092.3.peg.1239) or RefSeq.1165092.3.ALYD01000024.CDS.19157.20383.fwd or RefSeq.1165092.3.ALYD01000010.CDS.83350.84609.fwd or (fig|1165092.3.peg.2871) or RefSeq.1165092.3.ALYD01000057.CDS.5321.6391.rev or RefSeq.1165092.3.ALYD01000082.CDS.1035.2012.rev

1051. ATP R glycerate 3 phosphotransferase (modelB_rxn01102_c0)
   ATP + Glycerate ⇌ ADP + H + 3 Phosphoglycerate  (cytosol_0)
   Genes: (RefSeq.1165092.3.ALYD01000012.CDS.3601.4743.rev or (fig|1165092.3.peg.1350)) or (fig|1165092.3.peg.198)

1052. 2 Phospho D glycerate 2 3 phosphomutase (modelB_rxn01106_c0)
   2 Phospho D glycerate ⇌ 3 Phosphoglycerate  (cytosol_0)
   Genes: ((fig|1165092.3.peg.1873) or (fig|1165092.3.peg.366)) or ((fig|1165092.3.peg.1412) or RefSeq.1165092.3.ALYD01000012.CDS.80431.81978.rev)

1053. 3 Phospho D glycerate NAD 2 oxidoreductase (modelB_rxn01101_c0)
   NAD + 3 Phosphoglycerate ⇌ NADH + H + 3 Phosphonooxypyruvate  (cytosol_0)
   Genes: (fig|1165092.3.peg.658) or (fig|1165092.3.peg.2295) or (fig|1165092.3.peg.948) or (fig|1165092.3.peg.961)

1054. 3 Phosphoserine 2 oxoglutarate aminotransferase (modelB_rxn02914_c0)
   2 Oxoglutarate + phosphoserine ⇌ L Glutamate + 3 Phosphonooxypyruvate  (cytosol_0)
   Genes: RefSeq.1165092.3.ALYD01000031.CDS.12748.13830.rev or (fig|1165092.3.peg.2296)

1055. O Phospho 4 hydroxy L threonine 2 oxoglutarate aminotransferase (modelB_rxn03445_c0)
   2 Oxoglutarate + 4 Phosphonooxy threonine ⇌ L Glutamate + 2 Oxo 3 hydroxy 4 phosphobutanoate  (cytosol_0)
   Genes: RefSeq.1165092.3.ALYD01000031.CDS.12748.13830.rev or (fig|1165092.3.peg.2296)

1056. L Phenylalanine 2 oxoglutarate aminotransferase (modelB_rxn00493_c0)
   2 Oxoglutarate + L Phenylalanine ⇌ L Glutamate + Phenylpyruvate  (cytosol_0)
   Genes: (fig|1165092.3.peg.743) or ((fig|1165092.3.peg.2072) and unknown gene)

1057. glutathione gamma glutamylaminopeptidase (modelB_rxn00350_c0)
   L Glutamate + Cys Gly → H2O + GSH  (cytosol_0)
   Genes: unknown gene

1058. Glutathione 15 HPETE oxidoreductase (modelB_rxn04841_c0)
   2 GSH + 15S HPETE ⇌ H2O + Oxidized glutathione + 15S HETE  (cytosol_0)
   Genes: (fig|1165092.3.peg.2581) or RefSeq.1165092.3.ALYD01000042.CDS.8347.8892.rev

1059. Thiosulfate thiol sulfurtransferase (modelB_rxn06060_c0)
   2 GSH + H2S2O3 ⇌ H + Sulfite + Oxidized glutathione + H2S  (cytosol_0)
   Genes: (fig|1165092.3.peg.895) or (fig|1165092.3.peg.2478)

1060. 2 hydroxybiphenyl 2 sulfinate sulfohydrolase (modelB_rxn05060_c0)
   H2O + 2 Hydroxybiphenyl 2 sulfinate ⇌ Sulfite + 2 Biphenylol  (cytosol_0)
   Genes: fig|1165092.3.peg.1921

1061. Glutathione 5 HPETE oxidoreductase (modelB_rxn04840_c0)
   2 GSH + 5S HPETE ⇌ H2O + Oxidized glutathione + 5 HETE  (cytosol_0)
   Genes: (fig|1165092.3.peg.2581) or RefSeq.1165092.3.ALYD01000042.CDS.8347.8892.rev

1062. O3 acetyl L serine hydrogen sulfide 2 amino 2 carboxyethyltransferase (modelB_rxn00649_c0)
   H2S + O Acetyl L serine → Acetate + L Cysteine  (cytosol_0)
   Genes: fig|1165092.3.peg.802

1063. 4 Phosphopantothenate L cysteine ligase (modelB_rxn12512_c0)
   ATP + L Cysteine + 4 phosphopantothenate → PPi + AMP + 2 H + R 4 Phosphopantothenoyl L cysteine  (cytosol_0)
   Genes: fig|1165092.3.peg.2144

1064. L Cysteine hydrogen sulfide lyase deaminating pyruvate forming (modelB_rxn00566_c0)
   H2O + L Cysteine → NH3 + Pyruvate + H + H2S  (cytosol_0)
   Genes: fig|1165092.3.peg.801

1065. N2 D 1 carboxylethyl L lysine NADP oxidoreductase L lysine forming (modelB_rxn00314_c0)
   H2O + NADP + Lysopine ⇌ NADPH + Pyruvate + L Lysine + H  (cytosol_0)
   Genes: (fig|1165092.3.peg.1962) or RefSeq.1165092.3.ALYD01000023.CDS.4920.5732.rev

1066. Cystathionine L homocysteine lyase deaminating (modelB_rxn00950_c0)
   H2O + Cystathionine ⇌ NH3 + Pyruvate + Homocysteine  (cytosol_0)
   Genes: fig|1165092.3.peg.801

1067. Acetyl CoA formate C acetyltransferase (modelB_rxn00157_c0)
   Acetyl CoA + Formate ⇌ CoA + Pyruvate  (cytosol_0)
   Genes: ((fig|1165092.3.peg.1584) or (fig|1165092.3.peg.1450)) or ((fig|1165092.3.peg.1583) or (fig|1165092.3.peg.1451))

1068. L lysine carboxy lyase cadaverine forming (modelB_rxn00322_c0)
   L Lysine + H → CO2 + Cadaverine  (cytosol_0)
   Genes: (fig|1165092.3.peg.1190) or (fig|1165092.3.peg.683)

1069. L Lysine 2 3 aminomutase (modelB_rxn00321_c0)
   L Lysine ⇌ L beta Lysine  (cytosol_0)
   Genes: fig|1165092.3.peg.1708

1070. N6 D Biotinyl L lysine amidohydrolase (modelB_rxn00795_c0)
   H2O + Biocytin ⇌ L Lysine + BIOT  (cytosol_0)
   Genes: (fig|1165092.3.peg.64) or (fig|1165092.3.peg.66)

1071. Biotin amide amidohydrolase (modelB_rxn00794_c0)
   H2O + Biotin amide ⇌ NH3 + BIOT  (cytosol_0)
   Genes: (fig|1165092.3.peg.64) or (fig|1165092.3.peg.66)

1072. O4 succinyl L homoserine hydrogen sulfide S 3 amino 3 carboxypropyltransferase (modelB_rxn05957_c0)
   H2S + O Succinyl L homoserine → Succinate + Homocysteine  (cytosol_0)
   Genes: (fig|1165092.3.peg.1225) or (fig|1165092.3.peg.569)

1073. O acetyl L homoserine hydrogen sulfide S 3 amino 3 carboxypropyltransferase (modelB_rxn00952_c0)
   H2S + O Acetyl L homoserine → Acetate + Homocysteine  (cytosol_0)
   Genes: (fig|1165092.3.peg.1225) or (fig|1165092.3.peg.569)

1074. glutathione hydrogen peroxide oxidoreductase (modelB_rxn00205_c0)
   H2O2 + 2 GSH → 2 H2O + Oxidized glutathione  (cytosol_0)
   Genes: ((fig|1165092.3.peg.2581) or RefSeq.1165092.3.ALYD01000042.CDS.8347.8892.rev) or ((fig|1165092.3.peg.2581) or RefSeq.1165092.3.ALYD01000042.CDS.8347.8892.rev)

1075. S Lactoylglutathione methylglyoxal lyase isomerizing (modelB_rxn01834_c0)
   R S Lactoylglutathione ⇌ GSH + 2 Oxopropanal  (cytosol_0)
   Genes: RefSeq_._1165092_._3_._ALYD01000011_._CDS_._12551_._12934_._fwd

1076. D Glucose 1 phosphate D glucose 1 phosphate 6 phosphotransferase (modelB_rxn00705_c0)
   2 H + 2 Glucose 1 phosphate ⇌ D Glucose + alpha D glucose 1 6 biphosphate  (cytosol_0)
   Genes: (fig|1165092.3.peg.549) or RefSeq.1165092.3.ALYD01000050.CDS.8359.9456.rev or (fig|1165092.3.peg.2687)

1077. Maltodextrin glucosidase maltopentaose (modelB_rxn08934_c0)
   H2O + Maltopentaose ⇌ D Glucose + Maltotetraose  (cytosol_0)
   Genes: fig|1165092.3.peg.1921

1078. Lactose galactohydrolase (modelB_rxn00816_c0)
   H2O + LACT ⇌ D Glucose + Galactose  (cytosol_0)
   Genes: (fig|1165092.3.peg.708) or (fig|1165092.3.peg.708)

1079. Amylomaltase maltotetraose (modelB_rxn08127_c0)
   Maltose + Maltotetraose ⇌ D Glucose + Maltopentaose  (cytosol_0)
   Genes: fig|1165092.3.peg.531

1080. sucrose sucrose 1 beta D fructosyltransferase (modelB_rxn00012_c0)
   2 Sucrose ⇌ D Glucose + 1F beta D Fructosylsucrose  (cytosol_0)
   Genes: fig|1165092.3.peg.1725

1081. D Glucose 1 phosphate D glucose 1 phosphate 6 phosphotransferase (modelB_rxn00013_c0)
   2 H + 2 Glucose 1 phosphate ⇌ D Glucose + D glucose 1 6 biphosphate  (cytosol_0)
   Genes: (fig|1165092.3.peg.549) or RefSeq.1165092.3.ALYD01000050.CDS.8359.9456.rev or (fig|1165092.3.peg.2687)

1082. Amylomaltase maltopentaose (modelB_rxn08128_c0)
   Maltose + Maltopentaose ⇌ D Glucose + Maltohexaose  (cytosol_0)
   Genes: fig|1165092.3.peg.531

1083. alpha alpha Trehalose 6 phosphate phosphoglucohydrolase (modelB_rxn00606_c0)
   H2O + Trehalose 6 phosphate ⇌ D Glucose + D glucose 6 phosphate  (cytosol_0)
   Genes: fig|1165092.3.peg.1712

1084. Amylomaltase maltotriose (modelB_rxn08126_c0)
   Maltose + Amylotriose ⇌ D Glucose + Maltotetraose  (cytosol_0)
   Genes: fig|1165092.3.peg.531

1085. Maltodextrin glucosidase maltotriose (modelB_rxn05746_c0)
   H2O + Amylotriose ⇌ D Glucose + Maltose  (cytosol_0)
   Genes: fig|1165092.3.peg.1921

1086. Maltodextrin glucosidase maltohexaose (modelB_rxn08935_c0)
   H2O + Maltohexaose ⇌ D Glucose + Maltopentaose  (cytosol_0)
   Genes: fig|1165092.3.peg.1921

1087. Maltodextrin glucosidase maltotetraose (modelB_rxn08933_c0)
   H2O + Maltotetraose ⇌ D Glucose + Amylotriose  (cytosol_0)
   Genes: fig|1165092.3.peg.1921

1088. D glucose aldose ketose isomerase (modelB_rxn00223_c0)
   D Glucose ⇌ D Fructose  (cytosol_0)
   Genes: (fig|1165092.3.peg.640) or RefSeq.1165092.3.ALYD01000004.CDS.126644.128224.rev

1089. ATP D fructose 6 phosphotransferase (modelB_rxn00547_c0)
   ATP + D Fructose ⇌ ADP + H + D fructose 6 phosphate  (cytosol_0)
   Genes: fig|1165092.3.peg.617

1090. ATP D fructose 6 phosphate 1 phosphotransferase (modelB_rxn00545_c0)
   ATP + D fructose 6 phosphate ⇌ ADP + H + D fructose 1 6 bisphosphate  (cytosol_0)
   Genes: (fig|1165092.3.peg.2750) or (fig|1165092.3.peg.1239) or RefSeq.1165092.3.ALYD01000024.CDS.19157.20383.fwd or RefSeq.1165092.3.ALYD01000010.CDS.83350.84609.fwd or (fig|1165092.3.peg.2871) or RefSeq.1165092.3.ALYD01000057.CDS.5321.6391.rev or RefSeq.1165092.3.ALYD01000082.CDS.1035.2012.rev

1091. ATP D fructose 1 phosphate 6 phosphotransferase (modelB_rxn01492_c0)
   ATP + D fructose 1 phosphate ⇌ ADP + H + D fructose 1 6 bisphosphate  (cytosol_0)
   Genes: (unknown gene and (RefSeq.1165092.3.ALYD01000030.CDS.31405.32310.rev or (fig|1165092.3.peg.2278))) or ((fig|1165092.3.peg.1662) or RefSeq.1165092.3.ALYD01000016.CDS.37059.38240.rev)

1092. D Fructose 1 6 bisphosphate 1 phosphohydrolase (modelB_rxn00549_c0)
   H2O + D fructose 1 6 bisphosphate → Phosphate + D fructose 6 phosphate  (cytosol_0)
   Genes: (fig|1165092.3.peg.2032) or (fig|1165092.3.peg.2060)

1093. beta D Glucose 6 phosphate ketol isomerase (modelB_rxn02380_c0)
   beta D Glucose 6 phosphate ⇌ D fructose 6 phosphate  (cytosol_0)
   Genes: (fig|1165092.3.peg.640) or RefSeq.1165092.3.ALYD01000004.CDS.126644.128224.rev

1094. ADP D fructose 6 phosphate 1 phosphotransferase (modelB_rxn04043_c0)
   ADP + D fructose 6 phosphate ⇌ AMP + 2 H + D fructose 1 6 bisphosphate  (cytosol_0)
   Genes: (fig|1165092.3.peg.641) or (fig|1165092.3.peg.67) or (fig|1165092.3.peg.70)

1095. D fructose 1 6 bisphosphate D glyceraldehyde 3 phosphate lyase glycerone phosphate forming (modelB_rxn00786_c0)
   D fructose 1 6 bisphosphate ⇌ Glycerone phosphate + Glyceraldehyde3 phosphate  (cytosol_0)
   Genes: fig|1165092.3.peg.2846

1096. sn Glycerol 3 phosphate NADP 2 oxidoreductase (modelB_rxn00612_c0)
   NADP + Glycerol 3 phosphate ⇌ NADPH + H + Glycerone phosphate  (cytosol_0)
   Genes: (fig|1165092.3.peg.5) or (fig|1165092.3.peg.5)

1097. sn glycerol 3 phosphate ubiquinone oxidoreductase (modelB_rxn14017_c0)
   Glycerol 3 phosphate + Q ⇌ Glycerone phosphate + QH2  (cytosol_0)
   Genes: (fig|1165092.3.peg.1247) or (fig|1165092.3.peg.1096) or RefSeq.1165092.3.ALYD01000001.CDS.6752.7759.fwd

1098. D glyceraldehyde 3 phosphate aldose ketose isomerase (modelB_rxn00747_c0)
   Glyceraldehyde3 phosphate ⇌ Glycerone phosphate  (cytosol_0)
   Genes: RefSeq.1165092.3.ALYD01000063.CDS.1.463.rev or (fig|1165092.3.peg.1427) or RefSeq.1165092.3.ALYD01000012.CDS.97408.97572.rev

1099. Sedoheptulose 1 7 bisphosphate D glyceraldehyde 3 phosphate lyase (modelB_rxn01334_c0)
   Sedoheptulose 1 7 bisphosphate ⇌ Glycerone phosphate + D Erythrose4 phosphate  (cytosol_0)
   Genes: fig|1165092.3.peg.2846

1100. glycerone phosphate phosphate lyase methylglyoxal forming (modelB_rxn00748_c0)
   Glycerone phosphate → Phosphate + 2 Oxopropanal  (cytosol_0)
   Genes: RefSeq.1165092.3.ALYD01000001.CDS.49737.50126.fwd or (fig|1165092.3.peg.37)

1101. D Fructose 1 phosphate D glyceraldehyde 3 phosphate lyase (modelB_rxn01870_c0)
   D fructose 1 phosphate ⇌ Glycerone phosphate + D Glyceraldehyde  (cytosol_0)
   Genes: fig|1165092.3.peg.2846

1102. sn Glycerol 3 phosphate NAD 2 oxidoreductase (modelB_rxn00611_c0)
   NAD + Glycerol 3 phosphate ⇌ NADH + H + Glycerone phosphate  (cytosol_0)
   Genes: (fig|1165092.3.peg.5) or (fig|1165092.3.peg.5)

1103. Acyl CoA glycerone phosphate O acyltransferase (modelB_rxn05919_c0)
   Glycerone phosphate + Acyl CoA ⇌ CoA + Acylglycerone phosphate  (cytosol_0)
   Genes: (fig|1165092.3.peg.1424) or RefSeq.1165092.3.ALYD01000012.CDS.93806.94807.rev

1104. sn Glycerol 3 phosphate acceptor 2 oxidoreductase (modelB_rxn00616_c0)
   FAD + H + Glycerol 3 phosphate ⇌ Glycerone phosphate + FADH2  (cytosol_0)
   Genes: (fig|1165092.3.peg.1247) or (fig|1165092.3.peg.1096) or RefSeq.1165092.3.ALYD01000001.CDS.6752.7759.fwd

1105. sn glycerol 3 phosphate quinone oxidoreductase (modelB_rxn14229_c0)
   Glycerol 3 phosphate + Chinone ⇌ Glycerone phosphate + Quinol  (cytosol_0)
   Genes: (fig|1165092.3.peg.1247) or (fig|1165092.3.peg.1096) or RefSeq.1165092.3.ALYD01000001.CDS.6752.7759.fwd

1106. ATP glycerone phosphotransferase (modelB_rxn00744_c0)
   ATP + Glycerone ⇌ ADP + H + Glycerone phosphate  (cytosol_0)
   Genes: fig|1165092.3.peg.3029

1107. Arbutin 6 phosphate glucohydrolase (modelB_rxn08025_c0)
   H2O + Arbutin 6P ⇌ D glucose 6 phosphate + Quinol  (cytosol_0)
   Genes: (fig|1165092.3.peg.1954) or (fig|1165092.3.peg.1770)

1108. GDPglucose D glucose 6 phosphate 1 alpha D glucosyltransferase (modelB_rxn01561_c0)
   D glucose 6 phosphate + GDP glucose ⇌ GDP + Trehalose 6 phosphate  (cytosol_0)
   Genes: fig|1165092.3.peg.616

1109. UDP glucose D glucose 6 phosphate 1 alpha D glucosyltransferase (modelB_rxn00605_c0)
   UDP + Trehalose 6 phosphate → UDP glucose + D glucose 6 phosphate  (cytosol_0)
   Genes: unknown gene

1110. UDP glucose 4 epimerase (modelB_rxn00214_c0)
   UDP glucose ⇌ UDP galactose  (cytosol_0)
   Genes: (fig|1165092.3.peg.1325) or (fig|1165092.3.peg.1661) or (fig|1165092.3.peg.1753)

1111. UDP D galactopyranose furanomutase (modelB_rxn00358_c0)
   UDP galactose ⇌ UDP D galacto 1 4 furanose  (cytosol_0)
   Genes: (fig|1165092.3.peg.1565) or RefSeq.1165092.3.ALYD01000014.CDS.89960.91153.rev

1112. UTP alpha D galactose 1 phosphate uridylyltransferase (modelB_rxn00355_c0)
   UTP + D Galactose 1 phosphate ⇌ PPi + UDP galactose  (cytosol_0)
   Genes: fig|1165092.3.peg.1660

1113. UDP glucose 4 6 hydro lyase UDP 4 dehydro 6 deoxy D glucose forming (modelB_rxn00215_c0)
   UDP glucose ⇌ H2O + UDP 4 oxo 6 deoxy D glucose  (cytosol_0)
   Genes: (fig|1165092.3.peg.2414) or RefSeq.1165092.3.ALYD01000034.CDS.29810.30916.rev or (fig|1165092.3.peg.362)

1114. UDPglucose gibberellin 2 O beta D glucosyltransferase (modelB_rxn02614_c0)
   UDP glucose + Gibberellin ⇌ UDP + Gibberellin 2 O beta D glucoside  (cytosol_0)
   Genes: RefSeq_._1165092_._3_._ALYD01000023_._CDS_._1_._678_._rev

1115. stearoyl lipoteichoic acid synthesis n24 linked glucose substituted (modelB_rxn10300_c0)
   24 UDP glucose + Stearoyllipoteichoic acid n24 linked unsubstituted → 24 UDP + Stearoyllipoteichoic acid n24 linked glucose substituted  (cytosol_0)
   Genes: unknown gene

1116. isoheptadecanoyl UDP glucosyltransferase monoglucosyl (modelB_rxn10283_c0)
   UDP glucose + 1 2 Diisoheptadecanoyl sn glycerol → UDP + Monoglucosyl 1 2 diisoheptadecanoylglycerol  (cytosol_0)
   Genes: unknown gene

1117. isoheptadecanoyl UDP glucosyltransferase diglucosyl (modelB_rxn10274_c0)
   UDP glucose + Monoglucosyl 1 2 diisoheptadecanoylglycerol → UDP + Diglucosyl 1 2 diisoheptadecanoylglycerol  (cytosol_0)
   Genes: unknown gene

1118. isoheptadecanoyl lipoteichoic acid synthesis n24 linked unsubstituted (modelB_rxn10292_c0)
   24 CDPglycerol + Diglucosyl 1 2 diisoheptadecanoylglycerol → 24 CMP + 24 H + Isoheptadecanoyllipoteichoic acid n24 linked unsubstituted  (cytosol_0)
   Genes: unknown gene

1119. isoheptadecanoyl lipoteichoic acid synthesis n24 linked N acetylglucosamine substituted (modelB_rxn10310_c0)
   24 UDP N acetylglucosamine + Isoheptadecanoyllipoteichoic acid n24 linked unsubstituted → 24 UDP + Isoheptadecanoyllipoteichoic acid n24 linked N acetyl D glucosamine  (cytosol_0)
   Genes: unknown gene

1120. isoheptadecanoyl lipoteichoic acid synthesis n24 linked glucose substituted (modelB_rxn10301_c0)
   24 UDP glucose + Isoheptadecanoyllipoteichoic acid n24 linked unsubstituted → 24 UDP + Isoheptadecanoyllipoteichoic acid n24 linked glucose substituted  (cytosol_0)
   Genes: unknown gene

1121. anteisoheptadecanoyl UDP glucosyltransferase monoglucosyl (modelB_rxn10284_c0)
   UDP glucose + 1 2 Dianteisoheptadecanoyl sn glycerol → UDP + Monoglucosyl 1 2 dianteisoheptadecanoylglycerol  (cytosol_0)
   Genes: unknown gene

1122. anteisoheptadecanoyl UDP glucosyltransferase diglucosyl (modelB_rxn10275_c0)
   UDP glucose + Monoglucosyl 1 2 dianteisoheptadecanoylglycerol → UDP + Diglucosyl 1 2 dianteisoheptadecanoylglycerol  (cytosol_0)
   Genes: unknown gene

1123. anteisoheptadecanoyl lipoteichoic acid synthesis n24 linked unsubstituted (modelB_rxn10293_c0)
   24 CDPglycerol + Diglucosyl 1 2 dianteisoheptadecanoylglycerol → 24 CMP + 24 H + Anteisoheptadecanoyllipoteichoic acid n24 linked unsubstituted  (cytosol_0)
   Genes: unknown gene

1124. anteisoheptadecanoyl lipoteichoic acid synthesis n24 unlinked D alanine substituted (modelB_rxn10320_c0)
   24 ATP + 24 D Alanine + Anteisoheptadecanoyllipoteichoic acid n24 linked unsubstituted → 24 PPi + 24 AMP + 48 H + Anteisoheptadecanoyllipoteichoic acid n24 linked D alanine substituted  (cytosol_0)
   Genes: unknown gene

1125. anteisoheptadecanoyl lipoteichoic acid synthesis n24 linked glucose substituted (modelB_rxn10302_c0)
   24 UDP glucose + Anteisoheptadecanoyllipoteichoic acid n24 linked unsubstituted → 24 UDP + Anteisoheptadecanoyllipoteichoic acid n24 linked glucose substituted  (cytosol_0)
   Genes: unknown gene

1126. anteisoheptadecanoyl lipoteichoic acid synthesis n24 linked N acetylglucosamine substituted (modelB_rxn10311_c0)
   24 UDP N acetylglucosamine + Anteisoheptadecanoyllipoteichoic acid n24 linked unsubstituted → 24 UDP + Anteisoheptadecanoyllipoteichoic acid n24 linked N acetyl D glucosamine  (cytosol_0)
   Genes: unknown gene

1127. stearoyl UDP glucosyltransferase monoglucosyl (modelB_rxn10282_c0)
   UDP glucose + 1 2 Diacyl sn glycerol dioctadecanoyl → UDP + Monoglucosyl 1 2 distearoylglycerol  (cytosol_0)
   Genes: unknown gene

1128. stearoyl UDP glucosyltransferase diglucosyl (modelB_rxn10273_c0)
   UDP glucose + Monoglucosyl 1 2 distearoylglycerol → UDP + Diglucosyl 1 2 distearoylglycerol  (cytosol_0)
   Genes: unknown gene

1129. stearoyl lipoteichoic acid synthesis n24 linked unsubstituted (modelB_rxn10291_c0)
   24 CDPglycerol + Diglucosyl 1 2 distearoylglycerol → 24 CMP + 24 H + Stearoyllipoteichoic acid n24 linked unsubstituted  (cytosol_0)
   Genes: unknown gene

1130. stearoyl lipoteichoic acid synthesis n24 unlinked D alanine substituted (modelB_rxn10318_c0)
   24 ATP + 24 D Alanine + Stearoyllipoteichoic acid n24 linked unsubstituted → 24 PPi + 24 AMP + 48 H + Stearoyllipoteichoic acid n24 linked D alanine substituted  (cytosol_0)
   Genes: unknown gene

1131. stearoyl lipoteichoic acid synthesis n24 linked N acetylglucosamine substituted (modelB_rxn10309_c0)
   24 UDP N acetylglucosamine + Stearoyllipoteichoic acid n24 linked unsubstituted → 24 UDP + Stearoyllipoteichoic acid n24 linked N acetyl D glucosamine  (cytosol_0)
   Genes: unknown gene

1132. Polyglycerol phosphate alpha glucosyltransferase (modelB_rxn10193_c0)
   45 UDP glucose + Prenol 45n teichoic acid → 45 UDP + Prenol 45n teichoic acid glucose substituted  (cytosol_0)
   Genes: unknown gene

1133. Teichoic acid glucose substituted export (modelB_rxn10195_c0)
   Prenol 45n teichoic acid glucose substituted + Peptidoglycan polymer n 1 subunits ⇌ H + Undecaprenylphosphate + glycerol teichoic acid n45 linked glucose substituted  (cytosol_0)
   Genes: (fig|1165092.3.peg.1795) and (fig|1165092.3.peg.1342)

1134. Teichoic acid unsubstituted export (modelB_rxn10194_c0)
   Prenol 45n teichoic acid + Peptidoglycan polymer n 1 subunits ⇌ H + Undecaprenylphosphate + glycerol teichoic acid n45 linked unsubstituted  (cytosol_0)
   Genes: (fig|1165092.3.peg.1795) and (fig|1165092.3.peg.1342)

1135. Teichoic acid D alanine substituted export (modelB_rxn10196_c0)
   Prenol 45n teichoic acid alanine substituted + Peptidoglycan polymer n 1 subunits ⇌ H + Undecaprenylphosphate + glycerol teichoic acid n45 linked D ala substituted  (cytosol_0)
   Genes: (fig|1165092.3.peg.1795) and (fig|1165092.3.peg.1342)

1136. UDP N acetyl D glucosamine undecaprenyl phosphate N acetyl D glucosamine phosphotransferase (modelB_rxn08040_c0)
   UDP N acetylglucosamine + Undecaprenylphosphate → UMP + Undecaprenyl diphospho N acetyl glucosamine  (cytosol_0)
   Genes: unknown gene

1137. UDP N acetyl D mannosamine N acetyl beta D glucosaminyldiphosphoundecaprenol beta 1 4 N acetylmannosaminyltransferase (modelB_rxn03852_c0)
   UDP N acetyl D mannosamine + Undecaprenyl diphospho N acetyl glucosamine → UDP + N Acetyl beta D mannosaminyl 1 4 N acetyl D glucosaminyldiphosphoundecaprenol  (cytosol_0)
   Genes: unknown gene

1138. CDP glycerol polyglycerophosphate glycerophosphotransferase (modelB_rxn10192_c0)
   45 CDPglycerol + N Acetyl beta D mannosaminyl 1 4 N acetyl D glucosaminyldiphosphoundecaprenol → 45 CMP + 45 H + Prenol 45n teichoic acid  (cytosol_0)
   Genes: unknown gene

1139. D alanine polyphosphoribitol ligase (modelB_rxn10191_c0)
   45 ATP + 45 D Alanine + Prenol 45n teichoic acid → 45 PPi + 45 AMP + 90 H + Prenol 45n teichoic acid alanine substituted  (cytosol_0)
   Genes: unknown gene

1140. TECA4S (modelB_rxn10197_c0)
   H2O + 30 UDP glucose + 30 UDP N acetyl D galactosamine → 30 UDP + 30 H + 30 UMP + tcam  (cytosol_0)
   Genes: unknown gene

1141. alpha D Glucose 6 phosphate ketol isomerase (modelB_rxn01977_c0)
   D glucose 6 phosphate ⇌ beta D Glucose 6 phosphate  (cytosol_0)
   Genes: (fig|1165092.3.peg.640) or RefSeq.1165092.3.ALYD01000004.CDS.126644.128224.rev

1142. ATP beta D glucose 6 phosphotransferase (modelB_rxn01169_c0)
   ATP + beta D Glucose ⇌ ADP + H + beta D Glucose 6 phosphate  (cytosol_0)
   Genes: (fig|1165092.3.peg.392) or RefSeq.1165092.3.ALYD01000003.CDS.10712.11665.rev

1143. beta D Glucose 1 phosphate 1 6 phosphomutase (modelB_rxn01967_c0)
   beta D Glucose 1 phosphate ⇌ beta D Glucose 6 phosphate  (cytosol_0)
   Genes: (RefSeq.1165092.3.ALYD01000008.CDS.35246.35893.rev or (fig|1165092.3.peg.1014) or (fig|1165092.3.peg.2699)) or (RefSeq.1165092.3.ALYD01000008.CDS.35246.35893.rev or (fig|1165092.3.peg.1014) or (fig|1165092.3.peg.2699))

1144. alpha D Glucose 1 phosphate 1 6 phosphomutase (modelB_rxn00704_c0)
   Glucose 1 phosphate ⇌ D glucose 6 phosphate  (cytosol_0)
   Genes: RefSeq.1165092.3.ALYD01000019.CDS.36572.38380.rev or (RefSeq.1165092.3.ALYD01000008.CDS.35246.35893.rev or (fig|1165092.3.peg.1014) or (fig|1165092.3.peg.2699))

1145. ATP D glucose 6 phosphotransferase (modelB_rxn00216_c0)
   ATP + D Glucose ⇌ ADP + H + D glucose 6 phosphate  (cytosol_0)
   Genes: (fig|1165092.3.peg.392) or RefSeq.1165092.3.ALYD01000003.CDS.10712.11665.rev

1146. D glucose 6 phosphate aldose ketose isomerase (modelB_rxn00558_c0)
   D glucose 6 phosphate ⇌ D fructose 6 phosphate  (cytosol_0)
   Genes: (fig|1165092.3.peg.640) or RefSeq.1165092.3.ALYD01000004.CDS.126644.128224.rev

1147. sedoheptulose 7 phosphate D glyceraldehyde 3 phosphate glyceronetransferase (modelB_rxn01333_c0)
   Glyceraldehyde3 phosphate + Sedoheptulose7 phosphate ⇌ D fructose 6 phosphate + D Erythrose4 phosphate  (cytosol_0)
   Genes: (fig|1165092.3.peg.1444) or RefSeq.1165092.3.ALYD01000013.CDS.16727.17413.rev or (fig|1165092.3.peg.2021)

1148. D mannose 6 phosphate aldose ketose isomerase (modelB_rxn00559_c0)
   D mannose 6 phosphate ⇌ D fructose 6 phosphate  (cytosol_0)
   Genes: RefSeq.1165092.3.ALYD01000214.CDS.1.480.fwd or (fig|1165092.3.peg.1348)

1149. D Fructose 6 phosphate D glyceraldehyde 3 phosphate glycolaldehyde transferase (modelB_rxn00785_c0)
   D fructose 6 phosphate + Glyceraldehyde3 phosphate ⇌ D Xylulose5 phosphate + D Erythrose4 phosphate  (cytosol_0)
   Genes: (fig|1165092.3.peg.2027) or (fig|1165092.3.peg.2028)

1150. ATP D xylulose 5 phosphotransferase (modelB_rxn01199_c0)
   ATP + D Lyxulose ⇌ ADP + H + D Xylulose5 phosphate  (cytosol_0)
   Genes: fig|1165092.3.peg.2487

1151. L ribulose 5 phosphate 4 epimerase (modelB_rxn04082_c0)
   L ribulose 5 phosphate ⇌ D Xylulose5 phosphate  (cytosol_0)
   Genes: (fig|1165092.3.peg.3007) or (fig|1165092.3.peg.2456) or RefSeq.1165092.3.ALYD01000036.CDS.13163.13861.rev

1152. D Ribulose 5 phosphate 3 epimerase (modelB_rxn01116_c0)
   D Ribulose5 phosphate ⇌ D Xylulose5 phosphate  (cytosol_0)
   Genes: ((fig|1165092.3.peg.199) or (fig|1165092.3.peg.1506) or RefSeq.1165092.3.ALYD01000001.CDS.227655.228317.rev) or ((fig|1165092.3.peg.1419) or (fig|1165092.3.peg.1273) or RefSeq.1165092.3.ALYD01000012.CDS.88397.89002.fwd)

1153. D xylulose 5 phosphate thiamin diphosphate glycolaldehydetransferase (modelB_rxn04676_c0)
   TPP + D Xylulose5 phosphate ⇌ Glyceraldehyde3 phosphate + 2 1 2 Dihydroxyethyl TPP  (cytosol_0)
   Genes: RefSeq_._1165092_._3_._ALYD01000027_._CDS_._31971_._33863_._fwd

1154. Sedoheptulose 7 phosphate D glyceraldehyde 3 phosphate glycolaldehyde transferase (modelB_rxn01200_c0)
   Glyceraldehyde3 phosphate + Sedoheptulose7 phosphate ⇌ ribose 5 phosphate + D Xylulose5 phosphate  (cytosol_0)
   Genes: (fig|1165092.3.peg.2027) or (fig|1165092.3.peg.2028)

1155. ATP D ribose 5 phosphotransferase (modelB_rxn00772_c0)
   ATP + D Ribose ⇌ ADP + H + ribose 5 phosphate  (cytosol_0)
   Genes: (fig|1165092.3.peg.641) or (fig|1165092.3.peg.67) or (fig|1165092.3.peg.70)

1156. ATP D ribose 5 phosphate diphosphotransferase (modelB_rxn00770_c0)
   ATP + ribose 5 phosphate ⇌ AMP + H + PRPP  (cytosol_0)
   Genes: RefSeq.1165092.3.ALYD01000004.CDS.148537.149622.rev or RefSeq.1165092.3.ALYD01000166.CDS.386.1091.rev or (fig|1165092.3.peg.3032) or (fig|1165092.3.peg.661)

1157. 1 5 phospho D ribosyl ATP diphosphate phospho alpha D ribosyl transferase (modelB_rxn00789_c0)
   ATP + PRPP → PPi + H + Phosphoribosyl ATP  (cytosol_0)
   Genes: ((fig|1165092.3.peg.2069) or RefSeq.1165092.3.ALYD01000025.CDS.24693.25349.rev) or (unknown gene and (fig|1165092.3.peg.2070))

1158. Phosphoribosyl ATP pyrophosphohydrolase (modelB_rxn02834_c0)
   H2O + Phosphoribosyl ATP → PPi + 2 H + Phosphoribosyl AMP  (cytosol_0)
   Genes: ((fig|1165092.3.peg.2064) or (fig|1165092.3.peg.2063)) and ((fig|1165092.3.peg.2064) or (fig|1165092.3.peg.2063) or RefSeq.1165092.3.ALYD01000025.CDS.20616.20996.rev)

1159. 1 5 phospho D ribosyl AMP 1 6 hydrolase (modelB_rxn02835_c0)
   H2O + Phosphoribosyl AMP ⇌ phosphoribosylformiminoaicar phosphate  (cytosol_0)
   Genes: ((fig|1165092.3.peg.2064) or (fig|1165092.3.peg.2063)) and ((fig|1165092.3.peg.2064) or (fig|1165092.3.peg.2063) or RefSeq.1165092.3.ALYD01000025.CDS.20616.20996.rev)

1160. N 5 Phospho D ribosylformimino 5 amino 1 5 phospho D ribosyl 4 imidazolecarboxamide ketol isomerase (modelB_rxn03175_c0)
   H + phosphoribosylformiminoaicar phosphate ⇌ phosphoribulosylformimino AICAR phosphate  (cytosol_0)
   Genes: RefSeq.1165092.3.ALYD01000025.CDS.21804.22532.rev or (fig|1165092.3.peg.2066)

1161. R04558 (modelB_rxn03135_c0)
   L Glutamine + phosphoribulosylformimino AICAR phosphate → L Glutamate + 2 H + D erythro imidazol glycerol phosphate + AICAR  (cytosol_0)
   Genes: (fig|1165092.3.peg.2065) and (fig|1165092.3.peg.2067)

1162. D erythro 1 Imidazol 4 ylglycerol 3 phosphate hydro lyase (modelB_rxn02473_c0)
   D erythro imidazol glycerol phosphate → H2O + imidazole acetol phosphate  (cytosol_0)
   Genes: (fig|1165092.3.peg.2071) or RefSeq.1165092.3.ALYD01000025.CDS.26434.27027.rev

1163. 1 5 Phosphoribosyl 5 amino 4 N succinocarboxamide imidazole AMP lyase (modelB_rxn03136_c0)
   SAICAR ⇌ H + Fumarate + AICAR  (cytosol_0)
   Genes: ((fig|1165092.3.peg.593) or RefSeq.1165092.3.ALYD01000004.CDS.68575.70011.rev) or ((fig|1165092.3.peg.593) or RefSeq.1165092.3.ALYD01000004.CDS.68575.70011.rev)

1164. R06903 (modelB_rxn04712_c0)
   Fumarate + 2 Methylnaphthalene → Naphthyl 2 methyl succinic acid  (cytosol_0)
   Genes: fig|1165092.3.peg.436

1165. S malate hydro lyase fumarate forming (modelB_rxn00799_c0)
   L Malate ⇌ H2O + Fumarate  (cytosol_0)
   Genes: fig|1165092.3.peg.515

1166. Succinate acceptor oxidoreductase (modelB_rxn00288_c0)
   Fumarate + FADH2 → FAD + Succinate + H  (cytosol_0)
   Genes: (fig|1165092.3.peg.1349) or (fig|1165092.3.peg.146) or (fig|1165092.3.peg.472) or (fig|1165092.3.peg.1148) or (fig|1165092.3.peg.2264) or (fig|1165092.3.peg.665) or (fig|1165092.3.peg.1211) or (fig|1165092.3.peg.628) or (fig|1165092.3.peg.1150) or (fig|1165092.3.peg.773) or (fig|1165092.3.peg.963) or (fig|1165092.3.peg.1416)

1167. L Aspartate ammonia lyase (modelB_rxn00347_c0)
   L Aspartate ⇌ NH3 + Fumarate  (cytosol_0)
   Genes: RefSeq.1165092.3.ALYD01000026.CDS.39207.40712.rev or (fig|1165092.3.peg.2123)

1168. Orotidine 5 phosphate diphosphate phospho alpha D ribosyl transferase (modelB_rxn01362_c0)
   PRPP + Orotate → PPi + H + Orotidylic acid  (cytosol_0)
   Genes: (RefSeq.1165092.3.ALYD01000015.CDS.70179.70814.rev or RefSeq.1165092.3.ALYD01000016.CDS.32082.32720.rev or (fig|1165092.3.peg.1618)) or (RefSeq.1165092.3.ALYD01000009.CDS.100047.101579.rev or (fig|1165092.3.peg.1157))

1169. orotidine 5 phosphate carboxy lyase UMP forming (modelB_rxn00710_c0)
   H + Orotidylic acid → CO2 + UMP  (cytosol_0)
   Genes: fig|1165092.3.peg.1619

1170. 5 phosphoribosylamine diphosphate phospho alpha D ribosyltransferase glutamate amidating (modelB_rxn00790_c0)
   H2O + L Glutamine + PRPP → PPi + L Glutamate + H + 5 Phosphoribosylamine  (cytosol_0)
   Genes: (RefSeq.1165092.3.ALYD01000009.CDS.100047.101579.rev or (fig|1165092.3.peg.1157)) or ((fig|1165092.3.peg.690) or RefSeq.1165092.3.ALYD01000005.CDS.17807.18832.rev)

1171. Nicotinate nucleotide pyrophosphate phosphoribosyltransferase carboxylating (modelB_rxn02402_c0)
   H + PRPP + Quinolinate → CO2 + PPi + Nicotinate ribonucleotide  (cytosol_0)
   Genes: RefSeq.1165092.3.ALYD01000005.CDS.129464.130048.rev or (fig|1165092.3.peg.769)

1172. Nicotinate D ribonucleotide phosphohydrolase (modelB_rxn02400_c0)
   H2O + Nicotinate ribonucleotide → Phosphate + Nicotinate D ribonucleoside  (cytosol_0)
   Genes: (fig|1165092.3.peg.703) or (fig|1165092.3.peg.702) or (fig|1165092.3.peg.1471)

1173. ATP nicotinamide nucleotide adenylyltransferase (modelB_rxn02155_c0)
   ATP + Nicotinate ribonucleotide ⇌ PPi + Deamido NAD  (cytosol_0)
   Genes: (fig|1165092.3.peg.50) or (fig|1165092.3.peg.50)

1174. Deamido NAD L glutamine amido ligase AMP forming (modelB_rxn00190_c0)
   H2O + ATP + L Glutamine + Deamido NAD → NAD + PPi + AMP + L Glutamate + 2 H  (cytosol_0)
   Genes: fig|1165092.3.peg.261

1175. deamido NAD ammonia ligase AMP forming (modelB_rxn00138_c0)
   ATP + NH3 + Deamido NAD → NAD + PPi + AMP + 2 H  (cytosol_0)
   Genes: fig|1165092.3.peg.261

1176. N 5 Phospho D ribosylanthranilate pyrophosphate phosphoribosyl transferase (modelB_rxn00791_c0)
   Anthranilate + PRPP → PPi + H + N 5 phosphoribosyl anthranilate  (cytosol_0)
   Genes: (fig|1165092.3.peg.690) or RefSeq.1165092.3.ALYD01000005.CDS.17807.18832.rev

1177. N 5 Phospho beta D ribosylanthranilate ketol isomerase (modelB_rxn02508_c0)
   N 5 phosphoribosyl anthranilate ⇌ 1 2 carboxyphenylamino 1 deoxyribulose 5 phosphate  (cytosol_0)
   Genes: RefSeq.1165092.3.ALYD01000005.CDS.17159.17800.rev or (fig|1165092.3.peg.689)

1178. 1 2 Carboxyphenylamino 1 deoxy D ribulose 5 phosphate carboxy lyasecyclizing (modelB_rxn02507_c0)
   H + 1 2 carboxyphenylamino 1 deoxyribulose 5 phosphate → H2O + CO2 + Indoleglycerol phosphate  (cytosol_0)
   Genes: (fig|1165092.3.peg.692) or RefSeq.1165092.3.ALYD01000005.CDS.20440.21249.rev

1179. L serine hydro lyase adding 1 C indol 3 ylglycerol 3 phosphate L tryptophan and glyceraldehyde 3 phosphate forming (modelB_rxn01964_c0)
   L Serine + Indoleglycerol phosphate → H2O + L Tryptophan + Glyceraldehyde3 phosphate  (cytosol_0)
   Genes: (fig|1165092.3.peg.687) and (fig|1165092.3.peg.688)

1180. Pyridoxal 5 phosphate synthase (modelB_rxn05144_c0)
   L Glutamine + Glyceraldehyde3 phosphate + D Ribulose5 phosphate → 3 H2O + Phosphate + Pyridoxal phosphate + L Glutamate + H  (cytosol_0)
   Genes: unknown gene

1181. ATP pyridoxal 5 phosphotransferase (modelB_rxn00124_c0)
   ATP + Pyridoxal ⇌ ADP + Pyridoxal phosphate + H  (cytosol_0)
   Genes: fig|1165092.3.peg.198

1182. 5 fluorouridine monophosphate diphosphate phospho alpha D ribosyl transferase (modelB_rxn11759_c0)
   PRPP + 5 FU ⇌ PPi + 5 Fluorouridine monophosphate  (cytosol_0)
   Genes: RefSeq.1165092.3.ALYD01000009.CDS.100047.101579.rev or (fig|1165092.3.peg.1157)

1183. ADP D ribose 5 phosphate adenylyltransferase (modelB_rxn00773_c0)
   ADP + ribose 5 phosphate ⇌ Phosphate + ADPribose  (cytosol_0)
   Genes: (fig|1165092.3.peg.1501) or (fig|1165092.3.peg.2753)

1184. ADP ribose ribophosphohydrolase (modelB_rxn00775_c0)
   H2O + ADPribose → AMP + 2 H + ribose 5 phosphate  (cytosol_0)
   Genes: (fig|1165092.3.peg.2242) or RefSeq.1165092.3.ALYD01000027.CDS.27487.28107.rev or RefSeq.1165092.3.ALYD01000119.CDS.1512.1934.fwd or RefSeq.1165092.3.ALYD01000002.CDS.169944.170426.rev or (fig|1165092.3.peg.2139) or RefSeq.1165092.3.ALYD01000025.CDS.19984.20517.rev or RefSeq.1165092.3.ALYD01000029.CDS.34688.35218.fwd or (fig|1165092.3.peg.2009) or RefSeq.1165092.3.ALYD01000132.CDS.1.214.rev

1185. alpha beta Dihydroxyethyl TPP formaldehyde glycolaldehydetransferase (modelB_rxn04677_c0)
   Formaldehyde + 2 1 2 Dihydroxyethyl TPP ⇌ TPP + Glycerone  (cytosol_0)
   Genes: RefSeq_._1165092_._3_._ALYD01000027_._CDS_._31971_._33863_._fwd

1186. ATP thiamine diphosphotransferase (modelB_rxn00440_c0)
   ATP + Thiamin ⇌ AMP + TPP + H  (cytosol_0)
   Genes: fig|1165092.3.peg.2402

1187. S 2 Aceto 2 hydroxybutanoate pyruvate lyase carboxylating (modelB_rxn03194_c0)
   2 Oxobutyrate + 2 Hydroxyethyl ThPP ⇌ TPP + 2 Aceto 2 hydroxybutanoate  (cytosol_0)
   Genes: ((fig|1165092.3.peg.2967) or (fig|1165092.3.peg.562) or (fig|1165092.3.peg.565)) and ((fig|1165092.3.peg.564) or (fig|1165092.3.peg.561))

1188. S 2 Aceto 2 hydroxybutanoate NADP oxidoreductase isomerizing (modelB_rxn03436_c0)
   2 Aceto 2 hydroxybutanoate ⇌ R 3 Hydroxy 3 methyl 2 oxopentanoate  (cytosol_0)
   Genes: (RefSeq.1165092.3.ALYD01000004.CDS.42662.43681.rev or (fig|1165092.3.peg.567)) or (RefSeq.1165092.3.ALYD01000004.CDS.42662.43681.rev or (fig|1165092.3.peg.567))

1189. 2 3 Dihydroxy 3 methylpentanoate NADP oxidoreductase isomerizing (modelB_rxn03435_c0)
   NADP + 2 3 Dihydroxy 3 methylvalerate ⇌ NADPH + H + R 3 Hydroxy 3 methyl 2 oxopentanoate  (cytosol_0)
   Genes: (RefSeq.1165092.3.ALYD01000004.CDS.42662.43681.rev or (fig|1165092.3.peg.567)) or (RefSeq.1165092.3.ALYD01000004.CDS.42662.43681.rev or (fig|1165092.3.peg.567))

1190. glycerol NAD 2 oxidoreductase (modelB_rxn00762_c0)
   NAD + Glycerol ⇌ NADH + H + Glycerone  (cytosol_0)
   Genes: (fig|1165092.3.peg.2113) or (fig|1165092.3.peg.2113)

1191. D erythrose 4 phosphate NAD oxidoreductase (modelB_rxn01331_c0)
   H2O + NAD + D Erythrose4 phosphate → NADH + 2 H + 4 Phosphoerythronate  (cytosol_0)
   Genes: (fig|1165092.3.peg.1430) or (fig|1165092.3.peg.2784)

1192. beta D fructose 2 6 bisphosphate 2 phosphohydrolase (modelB_rxn00550_c0)
   H2O + D Fructose 2 6 bisphosphate ⇌ Phosphate + 2 H + D fructose 6 phosphate  (cytosol_0)
   Genes: (fig|1165092.3.peg.703) or (fig|1165092.3.peg.702) or (fig|1165092.3.peg.1471)

1193. Glycerol NAD oxidoreductase (modelB_rxn00763_c0)
   NAD + Glycerol ⇌ NADH + H + D Glyceraldehyde  (cytosol_0)
   Genes: (fig|1165092.3.peg.1449) or (fig|1165092.3.peg.2373) or (fig|1165092.3.peg.2818) or (fig|1165092.3.peg.1717) or (fig|1165092.3.peg.2440)

1194. sucrose phosphate alpha D glucosyltransferase (modelB_rxn00577_c0)
   Phosphate + Sucrose ⇌ D Fructose + Glucose 1 phosphate  (cytosol_0)
   Genes: fig|1165092.3.peg.490

1195. ATP alpha D glucose 1 phosphate adenylyltransferase (modelB_rxn00695_c0)
   ATP + Glucose 1 phosphate ⇌ PPi + ADPglucose  (cytosol_0)
   Genes: ((fig|1165092.3.peg.453) or (fig|1165092.3.peg.452) or RefSeq.1165092.3.ALYD01000003.CDS.83002.84276.rev) and unknown gene